Cardiolipin Biosynthesis CL(8:0/12:0/i-15:0/23:0) (SMP0227403)

Organism: Homo sapiens
Category: Metabolite Pathway / Metabolic

Summary
Cardiolipin (CL) is an important component of the inner mitochondrial membrane where it constitutes about 20% of the total lipid composition. It is essential for the optimal function of numerous enzymes that are involved in mitochondrial energy metabolism (Wikipedia). Cardiolipin biosynthesis occurs mainly in the mitochondria, but there also exists an alternative synthesis route for CDP-diacylglycerol that takes place in the endoplasmic reticulum. This second route may supplement this pathway. All membrane-localized enzymes are coloured dark green in the image. First, dihydroxyacetone phosphate (or glycerone phosphate) from glycolysis is used by the cytosolic enzyme glycerol-3-phosphate dehydrogenase [NAD(+)] to synthesize sn-glycerol 3-phosphate. Second, the mitochondrial outer membrane enzyme glycerol-3-phosphate acyltransferase esterifies an acyl-group to the sn-1 position of sn-glycerol 3-phosphate to form 1-acyl-sn-glycerol 3-phosphate (lysophosphatidic acid or LPA). Third, the enzyme 1-acyl-sn-glycerol-3-phosphate acyltransferase converts LPA into phosphatidic acid (PA or 1,2-diacyl-sn-glycerol 3-phosphate) by esterifying an acyl-group to the sn-2 position of the glycerol backbone. PA is then transferred to the inner mitochondrial membrane to continue cardiolipin synthesis. Fourth, magnesium-dependent phosphatidate cytidylyltransferase catalyzes the conversion of PA into CDP-diacylglycerol. Fifth, CDP-diacylglycerol--glycerol-3-phosphate 3-phosphatidyltransferase synthesizes phosphatidylglycerophosphate (PGP). Sixth, phosphatidylglycerophosphatase and protein-tyrosine phosphatase dephosphorylates PGP to form phosphatidylglycerol (PG). Last, cardiolipin synthase catalyzes the synthesis of cardiolipin by transferring a phosphatidyl group from a second CDP-diacylglycerol to PG. It requires a divalent metal cation cofactor.

Reactions among these elements
1. Dihydroxyacetone phosphate + NADH => Glycerol 3-phosphate + NAD; catalysed by Glycerol-3-phosphate dehydrogenase [NAD(+)], cytoplasmic (GPD1)
2. Octanoyl-CoA + Glycerol 3-phosphate => Coenzyme A + LysoPA(8:0/0:0); catalysed by Glycerol-3-phosphate acyltransferase (GPAM)
3. LysoPA(8:0/0:0) + Lauroyl-CoA => Coenzyme A + PA(8:0/12:0); catalysed by 1-Acyl-sn-glycerol-3-phosphate acyltransferase epsilon

Proteins
Glycerol-3-phosphate dehydrogenase [NAD(+)], cytoplasmic (GPD1, P21695); 1-Acyl-sn-glycerol-3-phosphate acyltransferase epsilon (AGPAT5, Q9NUQ2); Phosphatidate cytidylyltransferase 2 (CDS2, O95674); CDP-diacylglycerol--glycerol-3-phosphate 3-phosphatidyltransferase, mitochondrial (PGS1, Q32NB8); Phosphatidylglycerophosphatase and protein-tyrosine phosphatase 1 (PTPMT1, Q8WUK0); Cardiolipin synthase (CRLS1, Q9UJA2); Glycerol-3-phosphate acyltransferase

Genes in the diagram
GPAM

Metabolites
Coenzyme A; Cytidine monophosphate; Cytidine triphosphate; Dihydroxyacetone phosphate; Glycerol 3-phosphate; Hydrogen Ion; Lauroyl-CoA; LysoPA(8:0/0:0); NAD; NADH; Octanoyl-CoA; PA(8:0/12:0); PG(16:0/16:0); Phosphate; Pyrophosphate; Water

References
PMID 16678169, PMID 21173190, PMID 22409430, PMID 16460752, PMID 24549054, PMID 7772607, PMID 14702039, PMID 17974005